MetaCyc:pyrimidine ribonucleosides salvage I in an organism or community that the file does not name
Subsystem of Model Exported from COBRA Toolbox (emilpaulitz/PCM), a genome-scale metabolic model of an organism or community that the file does not name. It holds 3 reactions and 5 genes.

1. ATP:cytidine 5'-phosphotransferase, EC 2.7.1.213, 2.7.1.48
   Adenosine 5-triphosphate + Cytidine -> Adenosine 5-diphosphate + Cytidine 5-monophosphate + H+, proton  (chloroplast)
   Genes: lcl_NW_015826837.1_prot_XP_016502829.1_16428 or lcl_NW_015826837.1_prot_XP_016502830.1_16429 or lcl_NW_015828882.1_prot_XP_016503543.1_17078
   Note: Imported from aragem model, gpr from Uniprot

2. cytidine aminohydrolase, EC 3.5.4.5
   H2O, water + H+, proton + Cytidine -> Ammonia + Uridine  (chloroplast)
   Genes: Potri.006G150600 or Potri.018G066400
   Note: Evidence and GPR from Uniprot or BRENDA

3. ATP:uridine 5'-phosphotransferase, EC 2.7.1.213, 2.7.1.48
   Adenosine 5-triphosphate + Uridine -> Adenosine 5-diphosphate + H+, proton + Uridine 5-phosphate  (chloroplast)
   Genes: lcl_NW_015826837.1_prot_XP_016502829.1_16428 or lcl_NW_015826837.1_prot_XP_016502830.1_16429 or lcl_NW_015828882.1_prot_XP_016503543.1_17078
   Note: Imported from aragem model, gpr from Uniprot

Genes: lcl_NW_015826837.1_prot_XP_016502829.1_16428, lcl_NW_015826837.1_prot_XP_016502830.1_16429, lcl_NW_015828882.1_prot_XP_016503543.1_17078, Potri.006G150600, Potri.018G066400